Glycolysis / Gluconeogenesis in Collinsella sp. An268
Subsystem of 1965612.0 (lanl/friendlyNets), a genome-scale metabolic model of Collinsella sp. An268. It holds 16 reactions and 30 genes.
The model file names no subsystems; reactions are grouped by the subsystem or pathway that their identifiers have in BiGG, VMH, KEGG or MetaCyc, so a group may be only a fragment of its pathway.

- Oxaloacetate + ATP => CO2 + Phosphoenolpyruvate + ADP in the cytosol. ATP:oxaloacetate carboxy-lyase (transphosphorylating;phosphoenolpyruvate-forming) (EC 4.1.1.49), encoded by WP_239463718.1.
- 2-Phospho-D-glycerate <=> H2O + Phosphoenolpyruvate in the cytosol. 2-phospho-D-glycerate hydro-lyase (phosphoenolpyruvate-forming) (EC 4.2.1.11), encoded by WP_087204952.1.
- H2O + Salicin-6P => beta-D-Glucose 6-phosphate + Saligenin in the cytosol. Salicin 6-phosphate glucohydrolase (EC 3.2.1.86), encoded by WP_087204739.1 or WP_087204846.1 or WP_087203527.1 or WP_087204843.1 or WP_087204480.1 or WP_087204490.1 or WP_087204379.1 or WP_087204302.1 or WP_087204840.1 or WP_087203629.1 or WP_087204434.1 or WP_087204330.1.
- beta-D-Glucose 6-phosphate <=> D-fructose-6-phosphate in the cytosol. beta-D-Glucose 6-phosphate ketol-isomerase (EC 5.3.1.9), encoded by WP_087204323.1 or WP_087204961.1.
- Glyceraldehyde3-phosphate + NAD + Phosphate <=> 1,3-Bisphospho-D-glycerate + NADH + H+ in the cytosol. D-Glyceraldehyde-3-phosphate:NAD+ oxidoreductase(phosphorylating) (EC 1.2.1.12, 1.2.1.59), encoded by WP_087203933.1.
- ATP + 3-Phosphoglycerate <=> ADP + 1,3-Bisphospho-D-glycerate in the cytosol. ATP:3-phospho-D-glycerate 1-phosphotransferase (EC 2.7.2.3), encoded by WP_087203934.1.
- NAD + L-Lactate <=> NADH + Pyruvate + H+ in the cytosol. (S)-Lactate:NAD+ oxidoreductase (EC 1.1.1.27), encoded by WP_087205487.1 or WP_087204310.1.
- ATP + Pyruvate => ADP + Phosphoenolpyruvate + H+ in the cytosol. ATP:pyruvate 2-O-phosphotransferase (EC 2.7.1.40), encoded by WP_087204883.1 or WP_164476617.1.
- TPP + Pyruvate + H+ => 2-Hydroxyethyl-ThPP + CO2 in the cytosol. pyruvate:thiamin diphosphate acetaldehydetransferase (decarboxylating) (EC 1.2.4.1, 2.2.1.6, 4.1.1.1), encoded by WP_087204453.1.
- Glyceraldehyde3-phosphate <=> Glycerone-phosphate in the cytosol. D-glyceraldehyde-3-phosphate aldose-ketose-isomerase (EC 5.3.1.1), encoded by WP_087204963.1 or WP_087203935.1.
- H2O + Arbutin-6P => Quinol + beta-D-Glucose 6-phosphate in the cytosol. Arbutin 6-phosphate glucohydrolase (EC 3.2.1.86), encoded by WP_087204739.1 or WP_087204846.1 or WP_087203527.1 or WP_087204843.1 or WP_087204480.1 or WP_087204490.1 or WP_087204379.1 or WP_087204302.1 or WP_087204840.1 or WP_087203629.1 or WP_087204434.1 or WP_087204330.1.
- 2-Phospho-D-glycerate <=> 3-Phosphoglycerate in the cytosol. 2-Phospho-D-glycerate 2,3-phosphomutase (EC 5.4.2.1, 5.4.2.11, 5.4.2.12), encoded by WP_206383483.1 or WP_087203936.1.
- Ethanol + NAD <=> NADH + H+ + Acetaldehyde in the cytosol. Ethanol:NAD+ oxidoreductase (EC 1.1.1.1, 1.1.1.71), encoded by WP_087203576.1.
- H2O + NAD + Acetaldehyde => NADH + Acetate + 2 H+ in the cytosol. Acetaldehyde:NAD+ oxidoreductase (EC 1.2.1.3, 1.2.1.5), encoded by WP_087203595.1.
- D-Glucose <=> beta-D-Glucose in the cytosol. D-glucose 1-epimerase (EC 5.1.3.3), encoded by WP_087205424.1.
- D-glucose-6-phosphate => Glucose-1-phosphate in the cytosol. alpha-D-Glucose 1-phosphate 1,6-phosphomutase (EC 5.4.2.2, 5.4.2.5), no gene assigned.

Genes: WP_239463718.1, WP_087204883.1, WP_164476617.1, WP_087204739.1, WP_087204846.1, WP_087203527.1, WP_087204843.1, WP_087204480.1, WP_087204490.1, WP_087204379.1, WP_087204302.1, WP_087204840.1, WP_087203629.1, WP_087204434.1, WP_087204330.1, WP_087203933.1, WP_087203595.1, WP_087204323.1, WP_087204961.1, WP_087205487.1, WP_087204310.1, WP_087204963.1, WP_087203935.1, WP_087203934.1, WP_206383483.1, WP_087203936.1, WP_087203576.1, WP_087204453.1, WP_087204952.1, WP_087205424.1